AGORA2 Enterococcus faecalis TX0312: Nucleotide salvage pathway
Organism: Enterococcus faecalis TX0312
4 reactions and 8 genes.

1. Adenine Phosphoribosyltransferase, EC 2.4.2.7, 2.4.2.8
   Adenine + 5-Phospho-alpha-D-ribose 1-diphosphate => AMP + Diphosphate  (cytosol)
   Genes: HMPREF9508_RS14410 or WP_002357441.1

2. Guanine Phosphoribosyltransferase, EC 2.4.2.22, 2.4.2.7, 2.4.2.8
   Guanine + 5-Phospho-alpha-D-ribose 1-diphosphate => GMP + Diphosphate  (cytosol)
   Genes: WP_002356260.1 or HMPREF9508_RS10640

3. Hypoxanthine Phosphoribosyltransferase (Hypoxanthine), EC 2.4.2.8
   Hypoxanthine + 5-Phospho-alpha-D-ribose 1-diphosphate => IMP + Diphosphate  (cytosol)
   Genes: HMPREF9508_RS10640 or WP_002356260.1

4. uracil phosphoribosyltransferase, EC 2.4.2.9
   5-Phospho-alpha-D-ribose 1-diphosphate + uracil => Diphosphate + UMP  (cytosol)
   Genes: HMPREF9508_RS14570 and (WP_002355212.1 or WP_002356624.1 or HMPREF9508_RS08035 or HMPREF9508_RS14570)

Genes: HMPREF9508_RS14410, WP_002357441.1, WP_002356260.1, HMPREF9508_RS10640, HMPREF9508_RS14570, WP_002355212.1, WP_002356624.1, HMPREF9508_RS08035